Threonine and Lysine Metabolism in Pantoea dispersa
Subsystem of Pantoea.dispersa_15_model (LanCong07/maize), a genome-scale metabolic model of Pantoea dispersa. It holds 3 reactions.
The model file names no subsystems; reactions are grouped by the subsystem or pathway that their identifiers have in BiGG, VMH, KEGG or MetaCyc, so a group may be only a fragment of its pathway.

1. Aspartate kinase, EC 2.7.2.4
   L-Aspartate + ATP ⇌ 4-Phospho-L-aspartate + ADP  (cytosol)

2. Aspartate-semialdehyde dehydrogenase, EC 1.2.1.11
   L-Aspartate 4-semialdehyde + NADP+ + Phosphate ⇌ 4-Phospho-L-aspartate + H+ + NADPH  (cytosol)

3. Homoserine dehydrogenase (NADPH), EC 1.1.1.3
   L-Homoserine + NADP+ ⇌ L-Aspartate 4-semialdehyde + H+ + NADPH  (cytosol)